Path2Models BMID000000141250: Primary bile acid biosynthesis
Organism: Mycobacterium sp. (strain JLS)
3 reactions and 1 gene.
The model assigns no subsystems; reactions are grouped by the KEGG pathway of their KEGG reaction, so a group may be only a fragment of its pathway. Arrows are two-way because the pipeline did not curate directions.

reaction | equation | compartment | EC | gene rule | PMID
3alpha,7alpha-dihydroxy-5beta-cholestanoyl-CoA 25-epimerase | (25R)-3alpha,7alpha-dihydroxy-5beta-cholestan-26-oyl-CoA(4-) ⇌ (25S)-3α,7α-dihydroxy-5β-cholestanoyl-CoA | intracellular | 5.1.99.4 | Mjls_4298 | -
3alpha,7alpha,12alpha-trihydroxy-5beta-cholestan-26-oyl-CoA 25-epimerase | (25R)-3alpha,7alpha,12alpha-trihydroxy-5beta-cholestan-26-oyl-CoA(4-) ⇌ (25S)-3α,7α,12α-trihydroxy-5β-cholestanoyl-CoA | intracellular | 5.1.99.4 | Mjls_4298 | -
Glycocholate amidohydrolase | glycocholate + H2O ⇌ glycine + cholate | intracellular | 3.5.1.24 | - | -